Thermotoga_maritima_MSB8_SEED_model (Waschina/gapseqEval): Naphthalene degradation
Organism: Thermotoga maritima MSB8
5 reactions and 1 gene.
The model file names no subsystems; reactions are grouped by the subsystem or pathway that their identifiers have in BiGG, VMH, KEGG or MetaCyc, so a group may be only a fragment of its pathway.

1. rxn04723, EC 1.2.1.-
   H2O + NAD + 3-Methylsalicylaldehyde <-> NADH + 2 H+ + 3-Methylsalicylate  (cytosol_0)
   Genes: fig|243274.17.peg.1531

2. rxn04737, EC 1.2.1.-
   H2O + NAD + 2-Naphthaldehyde <-> NADH + 2 H+ + 2-Naphthoic acid  (cytosol_0)
   Genes: fig|243274.17.peg.1531

3. rxn04727, EC 1.2.1.-
   H2O + NAD + 1-Naphthaldehyde <-> NADH + 2 H+ + 1-Naphthoic acid  (cytosol_0)
   Genes: fig|243274.17.peg.1531

4. salicylaldehyde:NAD+ oxidoreductase, EC 1.2.1.-, 1.2.1.65
   H2O + NAD + Salicylaldehyde <-> NADH + 2 H+ + SALC  (cytosol_0)
   Genes: fig|243274.17.peg.1531

5. rxn04744, EC 1.2.1.-
   H2O + NAD + 4-Hydroxymethylsalicylaldehyde <-> NADH + 2 H+ + 4-Hydroxymethylsalicylate  (cytosol_0)
   Genes: fig|243274.17.peg.1531